Valine, leucine, and isoleucine metabolism in an organism or community that the file does not name
Subsystem of iJS2012_centralMets (SBRG/sbaas), a genome-scale metabolic model of an organism or community that the file does not name. It holds 10 reactions.
The model file names no subsystems; reactions are grouped by the subsystem or pathway that their identifiers have in BiGG, VMH, KEGG or MetaCyc, so a group may be only a fragment of its pathway.

1. Dihydroxy-acid dehydratase (2,3-dihydroxy-3-methylbutanoate) (DHAD1), EC 4.2.1.9
   (R)-2,3-Dihydroxy-3-methylbutanoate => 3-Methyl-2-oxobutanoate + H2O  (cytosol)

2. 2-isopropylmalate synthase (IPPS), EC 2.3.3.13
   3-Methyl-2-oxobutanoate + Acetyl-CoA + H2O => 3-Carboxy-3-hydroxy-4-methylpentanoate + CoA + H+  (cytosol)

3. 3-isopropylmalate dehydrogenase (IPMD), EC 1.1.1.85
   3-Carboxy-2-hydroxy-4-methylpentanoate + NAD+ => 3-Carboxy-4-methyl-2-oxopentanoate + H+ + NADH  (cytosol)

4. 2-Oxo-4-methyl-3-carboxypentanoate decarboxylation (OMCDC), EC 1.1.1.85
   3-Carboxy-4-methyl-2-oxopentanoate + H+ => 4-Methyl-2-oxopentanoate + CO2  (cytosol)

5. Leucine transaminase (irreversible) (LEUTAi), EC 2.6.1.42, 2.6.1.6, 2.6.1.67
   4-Methyl-2-oxopentanoate + glu-L => 2-Oxoglutarate + leu-L  (cytosol)

6. Isoleucine transaminase (ILETA), EC 2.6.1.42
   2-Oxoglutarate + ile-L => (S)-3-Methyl-2-oxopentanoate + glu-L  (cytosol)

7. Valine transaminase (VALTA), EC 2.6.1.42, 2.6.1.6
   2-Oxoglutarate + val-L => 3-Methyl-2-oxobutanoate + glu-L  (cytosol)

8. 3-isopropylmalate dehydratase (IPPMIa), EC 4.2.1.33
   3-Carboxy-2-hydroxy-4-methylpentanoate => 2-Isopropylmaleate + H2O  (cytosol)

9. 2-isopropylmalate hydratase (IPPMIb), EC 4.2.1.33
   2-Isopropylmaleate + H2O => 3-Carboxy-3-hydroxy-4-methylpentanoate  (cytosol)

10. L-threonine deaminase (THRD_L), EC 4.3.1.19
   thr-L => 2-Oxobutanoate + Ammonium  (cytosol)